Path2Models BMID000000142404: Pentose and glucuronate interconversions
Organism: Thermobacillus composti (strain DSM 18247 / JCM 13945 / KWC4)
17 reactions and 18 genes.
The model assigns no subsystems; reactions are grouped by the KEGG pathway of their KEGG reaction, so a group may be only a fragment of its pathway. Arrows are two-way because the pipeline did not curate directions.

1. D-Ribulose-5-phosphate 3-epimerase (MNXR4653_i), EC 5.1.3.1
   D-xylulose 5-phosphate(2-) <=> D-ribulose 5-phosphate(2-)  (intracellular)
   Genes: Theco_2178
   KEGG R01529

2. ATP:D-ribulose 5-phosphotransferase (MNXR35612_i), EC 2.7.1.16, 2.7.1.47
   H(+) + D-ribulose 5-phosphate(2-) + ADP <=> ATP + D-Ribulose  (intracellular)
   Genes: Theco_0989
   KEGG R01526

3. beta-D-glucuronoside glucuronosohydrolase (MNXR59258_i), EC 3.2.1.31
   acceptor beta-D-glucuronoside + H2O <=> D-glucopyranuronate + a primary alcohol  (intracellular)
   Genes: Theco_0925 or Theco_2958
   KEGG R01478

4. D-glucuronate aldose-ketose-isomerase (MNXR2849_i), EC 5.3.1.12
   D-glucopyranuronate <=> D-fructuronate  (intracellular)
   Genes: Theco_1251
   KEGG R01482

5. L-Arabinose aldose-ketose-isomerase (MNXR765_i), EC 5.3.1.4
   L-arabinopyranose <=> L-Ribulose  (intracellular)
   Genes: Theco_0990
   KEGG R01761

6. ATP:L-ribulose 5-phosphotransferase (MNXR4587_i), EC 2.7.1.16
   H(+) + ADP + L-ribulose 5-phosphate(2-) <=> L-Ribulose + ATP  (intracellular)
   Genes: Theco_0989
   KEGG R02439

7. L-ribulose-5-phosphate 4-epimerase (MNXR4588_i), EC 5.1.3.4
   D-xylulose 5-phosphate(2-) <=> L-ribulose 5-phosphate(2-)  (intracellular)
   Genes: Theco_0988
   KEGG R05850

8. ATP:D-xylulose 5-phosphotransferase (MNXR35620_i), EC 2.7.1.17
   H(+) + D-xylulose 5-phosphate(2-) + ADP <=> ATP + D-Xylulose  (intracellular)
   Genes: Theco_1314
   KEGG R01639

9. D-xylose aldose-ketose-isomerase (MNXR32596_i), EC 5.3.1.5
   D-xylose <=> D-Xylulose  (intracellular)
   Genes: Theco_1313
   KEGG R01432

10. UTP:alpha-D-glucose-1-phosphate uridylyltransferase (MNXR37123_i), EC 2.7.7.9
   H(+) + diphosphate(3-) + UDP-D-glucose(2-) <=> H(+) + UTP (3-) + alpha-D-glucose 1-phosphate(2-)  (intracellular)
   Genes: Theco_3183 or Theco_3245
   KEGG R00289

11. D-Galacturonate aldose-ketose-isomerase (MNXR55612_i), EC 5.3.1.12
   D-Tagaturonate <=> alpha-D-galacturonate  (intracellular)
   Genes: Theco_1251
   KEGG R01983

12. D-Altronate:NAD+ 3-oxidoreductase (MNXR32450_i), EC 1.1.1.57, 1.1.1.58
   H(+) + NADH(2-) + D-Tagaturonate <=> D-altronate + NAD(+)  (intracellular)
   Genes: Theco_0631
   KEGG R02555

13. D-altronate hydro-lyase (2-dehydro-3-deoxy-D-gluconate-forming) (MNXR686_i), EC 4.2.1.7
   H2O + 2-dehydro-3-deoxy-D-gluconate <=> D-altronate  (intracellular)
   Genes: Theco_0632
   KEGG R01540

14. 2-Dehydro-3-deoxy-D-gluconate:NAD+ 5-oxidoreductase (MNXR6834_i), EC 1.1.1.125, 1.1.1.127
   H(+) + NADH(2-) + 3-deoxy-D-glycero-hexo-2,5-diulosonate <=> 2-dehydro-3-deoxy-D-gluconate + NAD(+)  (intracellular)
   Genes: Theco_0516
   KEGG R01542

15. D-mannonate hydro-lyase (MNXR3617_i), EC 4.2.1.8
   H2O + 2-dehydro-3-deoxy-D-gluconate <=> D-mannonate  (intracellular)
   Genes: Theco_0542 or Theco_1087
   KEGG R05606

16. 5-Dehydro-4-deoxy-D-glucuronate ketol-isomerase (MNXR6566_i), EC 5.3.1.17
   5-dehydro-4-deoxy-D-glucuronate <=> 3-deoxy-D-glycero-hexo-2,5-diulosonate  (intracellular)
   Genes: Theco_0518
   KEGG R04383

17. ATP:L-xylulose 1-phosphotransferase (MNXR59298_i), EC 2.7.1.5
   ATP + L-Xylulose <=> ADP + L-Xylulose 1-phosphate  (intracellular)
   Genes: Theco_1264
   KEGG R01902